# Tryptophan metabolism - Dehalococcoides mccartyi CG4
KEGG pathway dmy00380
Organism: Dehalococcoides mccartyi CG4 (Prokaryotes > Bacteria > Chloroflexota > Dehalococcoides)
Derived from the reference map by orthology, which does not show that the pathway is active here.
Class: Metabolism > Amino acid metabolism

Reactions:
  L-Formylkynurenine => L-Kynurenine. L-Formylkynurenine + H2O <=> Formate + L-Kynurenine (R01959, EC 3.5.1.9). Catalysed by arylformamidase: X793_02860.
  Formylanthranilate => Anthranilate. Formylanthranilate + H2O <=> Formate + Anthranilate (R00988, EC 3.5.1.9). Catalysed by arylformamidase: X793_02860.
  5-Hydroxy-N-formylkynurenine => 5-Hydroxykynurenine. 5-Hydroxy-N-formylkynurenine + H2O <=> 5-Hydroxykynurenine + Formate (R04911, EC 3.5.1.9). Catalysed by arylformamidase: X793_02860.
